431947.7 (emmamglass/Bacterial_Pathogens_GENRE_Database): Folate biosynthesis
Organism: Porphyromonas gingivalis ATCC 33277
18 reactions and 15 genes.
The model file names no subsystems; reactions are grouped by the subsystem or pathway that their identifiers have in BiGG, VMH, KEGG or MetaCyc, so a group may be only a fragment of its pathway.
Gene identifiers with a prefix, such as pgn:PGN_1332, appear to be sequence matches in KEGG and can belong to other species.

1. Aminodeoxychorismate Synthase, EC 2.6.1.85
   L-Glutamine + Chorismate <=> L-Glutamate + ADC  (cytosol)
   Genes: pgn:PGN_1332

2. Folylpolyglutamate synthase, EC 6.3.2.17
   ATP + L-Glutamate + Tetrahydrofolate <=> THF-L-glutamate + ADP + Phosphate + H+  (cytosol)
   Genes: pgn:PGN_1505

3. Tetrahydrofolyl-[Glu](n):L-glutamate gamma-ligase (ADP-forming), EC 6.3.2.17
   ATP + L-Glutamate <=> ADP + Phosphate + THF-L-glutamate  (cytosol)
   Genes: pgn:PGN_1505

4. 7,8-dihydrofolate synthetase, EC 6.3.2.12, 6.3.2.17
   ATP + L-Glutamate + Dihydropteroate => ADP + Phosphate + H+ + Dihydrofolate  (cytosol)
   Genes: pgn:PGN_1505

5. Aminodeoxychorismate Lyase, EC 4.1.3.38
   ADC => ABEE + Pyruvate + H+  (cytosol)
   Genes: pgn:PGN_1333

6. (2-amino-4-hydroxy-7,8-dihydropteridin-6-yl)methyl-diphosphate:4-aminobenzoate 2-amino-4-hydroxydihydropteridine-6-methenyltransferase, EC 2.5.1.15
   2-Amino-4-hydroxy-6-hydroxymethyl-7-8-dihydropteridinediphosphate + ABEE => Dihydropteroate + PPi  (cytosol)
   Genes: pgi:PG_1589

7. 2-Amino-4-hydroxy-6-hydroxymethyl-7,8-dihydropteridine:4-, EC 2.5.1.15
   6-hydroxymethyl dihydropterin + ABEE <=> H2O + Dihydropteroate  (cytosol)
   Genes: pgi:PG_1589

8. 7-Aminomethyl-7-Carbaguanine:Nadp+ Oxidoreductase, EC 1.7.1.13
   2 NADP + Base Q <=> 7-Cyano-7-deazaguanine + 2 NADPH + 3 H+  (cytosol)
   Genes: pgi:PG_1347

9. Gtp 8,9-Hydrolase, EC 3.5.4.16
   H2O + GTP => Formamidopyrimidine nucleoside triphosphate + H+  (cytosol)
   Genes: fnf:BSQ88_09570 or wsu:WS2117 or pgi:PG_0625

10. Formamidopyrimidine Nucleoside Triphosphate Amidohydrolase, EC 3.5.4.16
   H2O + Formamidopyrimidine nucleoside triphosphate <=> 2,5-Diaminopyrimidine nucleoside triphosphate + Formate + H+  (cytosol)
   Genes: fnf:BSQ88_09570 or wsu:WS2117 or pgi:PG_0625

11. 2,5-Diaminopyrimidine Nucleoside Triphosphate Mutase, EC 3.5.4.16
   2,5-Diaminopyrimidine nucleoside triphosphate <=> 2,5-Diamino-6-(5'-triphosphoryl-3',4'-trihydroxy-2'-oxopentyl)- amino-4-oxopyrimidine  (cytosol)
   Genes: fnf:BSQ88_09570 or wsu:WS2117 or pgi:PG_0625

12. 2-Amino-4-Hydroxy-6-(Erythro-1,2,3-Trihydroxypropyl) Dihydropteridine Triphosphate Hydrolase, EC 3.5.4.16
   2,5-Diamino-6-(5'-triphosphoryl-3',4'-trihydroxy-2'-oxopentyl)- amino-4-oxopyrimidine => 7,8-Dihydroneopterin 3'-triphosphate + H2O  (cytosol)
   Genes: fnf:BSQ88_09570 or wsu:WS2117 or pgi:PG_0625

13. 2-Amino-4-Hydroxy-6-(Erythro-1,2,3-Trihydroxypropyl) Dihydropteridine Triphosphate Phosphohydrolase (Alkaline Optimum), EC 3.1.3.1
   3 H2O + 7,8-Dihydroneopterin 3'-triphosphate => 3 Phosphate + 2 H+ + Dihydroneopterin  (cytosol)
   Genes: llm:llmg_1854 or pgn:PGN_1049

14. Dihydroneopterin Aldolase, EC 4.1.2.25
   Dihydroneopterin <=> Glycolaldehyde + 6-hydroxymethyl dihydropterin  (cytosol)
   Genes: pgi:PG_2091

15. 2-amino-4-hydroxy-6-hydroxymethyldihydropteridine diphosphokinase, EC 2.7.6.3
   ATP + 6-hydroxymethyl dihydropterin <=> AMP + 2 H+ + 2-Amino-4-hydroxy-6-hydroxymethyl-7-8-dihydropteridinediphosphate  (cytosol)
   Genes: pgt:PGTDC60_0757 or pah:Poras_0931

16. 2-Amino-4-Hydroxy-6-(Erythro-1,2,3-Trihydroxypropyl) Dihydropteridine Triphosphate Lyase, EC 4.2.3.12
   7,8-Dihydroneopterin 3'-triphosphate <=> 6-Pyruvoyltetrahydropterin + Triphosphate  (cytosol)
   Genes: pgi:PG_1056

17. 7,8-Dihydroneopterin 3'-Triphosphate Acetaldehyde-Lyase (6-Carboxy-5,6,7,8-Tetrahydropterin And Triphosphate-Forming), EC 4.1.2.50
   H2O + 7,8-Dihydroneopterin 3'-triphosphate <=> 2-amino-4-oxo-3,4,5,6,7,8-hexahydropteridine-6-carboxylate + H+ + Acetaldehyde + Triphosphate  (cytosol)
   Genes: pgi:PG_1056

18. 7-carboxy-7-carbaguanine:ammonia ligase (ADP-forming), EC 6.3.4.20
   2-amino-4-oxo-4,7-dihydro-3H-pyrrolo[2,3-d]pyrimidine-5-carboxylate + ATP + NH3 => H2O + ADP + Phosphate + H+ + 7-Cyano-7-deazaguanine  (cytosol)
   Genes: pgn:PGN_1098